One subsystem of Gut microbiome atlas model msp_1081, a genome-scale metabolic model of Fusobacterium gonidiaformans (metagenomic species pangenome msp_1081): 4 reactions.
The model file names no subsystems; reactions are grouped by the subsystem or pathway that their identifiers have in BiGG, VMH, KEGG or MetaCyc, so a group may be only a fragment of its pathway.

1. L-Glutamate racemase, EC 5.1.1.3
   L-Glutamate ⇌ D-Glutamate  (cytosol)

2. UDP-N-acetylmuramoyl-L-alanine:D-glutamate ligase(ADP-forming), EC 6.3.2.9
   ATP + D-Glutamate + UDP-N-acetylmuramoyl-L-alanine → ADP + Phosphate + H+ + UDP-N-acetylmuramoyl-L-alanyl-D-glutamate  (cytosol)

3. D-Glutamine amidohydrolase, EC 3.5.1.2, 3.5.1.35, 3.5.1.38
   H2O + D-Glutamine → NH3 + D-Glutamate  (cytosol)

4. UDP-N-acetylmuramate:L-alanine ligase (ADP-forming), EC 6.3.2.8
   ATP + L-Alanine + UDP-MurNAc → ADP + Phosphate + H+ + UDP-N-acetylmuramoyl-L-alanine  (cytosol)

Subsystem: D-Glutamine and D-glutamate metabolism